2702.503 (emmamglass/bacterialvaginosis_interactions): Galactose metabolism
Organism: Gardnerella vaginalis
5 reactions and 7 genes.
The model file names no subsystems; reactions are grouped by the subsystem or pathway that their identifiers have in BiGG, VMH, KEGG or MetaCyc, so a group may be only a fragment of its pathway.
Gene identifiers with a prefix, such as gvg:HMPREF0421_21097, appear to be sequence matches in KEGG and can belong to other species.

1. UDPglucose:alpha-D-galactose-1-phosphate uridylyltransferase (rxn00701_c), EC 2.7.7.12
   UDP-glucose + D-Galactose 1-phosphate <-> UDP-galactose + Glucose-1-phosphate  (cytosol)
   Genes: gvg:HMPREF0421_21097 or blo:BL1643

2. 4-epimerase (rxn38829_c), EC 5.1.3.2
   UDP-glucose <-> UDP-galactose  (cytosol)
   Genes: gvg:HMPREF0421_21174

3. UDP-D-galactopyranose furanomutase (rxn00358_c), EC 5.4.99.9
   UDP-galactose <-> UDP-D-galacto-1,4-furanose  (cytosol)
   Genes: gva:HMPREF0424_1179 or agv:OJF2_40660

4. Sucrose Alpha-Glucohydrolase (rxn33488_c), EC 3.2.1.10, 3.2.1.20, 3.2.1.26
   Sucrose + H2O <-> D-Fructose + ALPHA-D-GLUCOSE  (cytosol)
   Genes: gva:HMPREF0424_1332

5. Lactose galactohydrolase (rxn35560_c), EC 3.2.1.108
   beta-Lactose + H2O <-> beta D-Galactose + ALPHA-D-GLUCOSE  (cytosol)
   Genes: stv:V470_03170

Genes: gvg:HMPREF0421_21097, blo:BL1643, gva:HMPREF0424_1332, stv:V470_03170, gvg:HMPREF0421_21174, gva:HMPREF0424_1179, agv:OJF2_40660